Staphylococcus aureus subsp. aureus COL (ModelSEED/ProjectNotebooks): D-Glutamine and D-glutamate metabolism
Organism: Staphylococcus aureus subsp. aureus COL
3 reactions and 3 genes.
The model file names no subsystems; reactions are grouped by the subsystem or pathway that their identifiers have in BiGG, VMH, KEGG or MetaCyc, so a group may be only a fragment of its pathway.

reaction | equation | compartment | EC | gene rule | PMID
L-Glutamate racemase | L-Glutamate <=> D-Glutamate | cytosol | 5.1.1.3 | peg_1528 | -
UDP-N-acetylmuramoyl-L-alanine:D-glutamate ligase(ADP-forming) | UDP-N-acetylmuramoyl-L-alanine + ATP + D-Glutamate => ADP + UDP-N-acetylmuramoyl-L-alanyl-D-glutamate + H+ + Phosphate | cytosol | 6.3.2.9 | peg_1563 | -
UDP-N-acetylmuramate:L-alanine ligase (ADP-forming) | L-Alanine + UDP-MurNAc + ATP => UDP-N-acetylmuramoyl-L-alanine + ADP + H+ + Phosphate | cytosol | 6.3.2.8 | peg_456 | -